One subsystem of output_pathwaytools_LF82 (PaulineGHG/aucomana), a genome-scale metabolic model of an organism or community that the file does not name: 5 reactions and 2 genes.

1. Cob(I)yrinic acid a,c-diamide adenosyltransferase
   cob(I)alamin-[corrinoid adenosyltranferase] + ATP => adenosylcob(III)alamin-[corrinoid adenosyltranferase] + triphosphate  (cytosol)
   Genes: LF82_0253

2. Cob(I)yrinic acid a,c-diamide adenosyltransferase
   adenosylcob(III)alamin-[corrinoid adenosyltranferase] => adenosylcobalamin + a  (cytosol)
   Genes: LF82_0253

3. Cob(I)yrinic acid a,c-diamide adenosyltransferase
   cob(II)alamin + a => cob(II)alamin-[corrinoid adenosyltranferase]  (cytosol)
   Genes: (LF82_0596) or (LF82_0253)

4. RXN-19334
   2 cob(II)alamin-[corrinoid adenosyltranferase] + a [reduced flavoprotein] => 2 cob(I)alamin-[corrinoid adenosyltranferase] + an [oxidized flavoprotein] + 2 H+  (cytosol)

5. RXN-19341
   2 cob(I)alamin + an [oxidized flavoprotein] + 2 H+ => 2 cob(II)alamin + a [reduced flavoprotein]  (cytosol)

Subsystem: adenosylcobalamin salvage from cobalamin